A KEGG organism pathway
Organism: Mucilaginibacter mali (Prokaryotes > Bacteria > Bacteroidota > Mucilaginibacter)
The steps and any description are KEGG's general ones. This genome's genes are matched to them by orthology.

## Reaction sequence 1
1) ADP => dADP. dADP + Thioredoxin disulfide + H2O <=> Thioredoxin + ADP (R02017, EC 1.17.4.1). Catalysed by ribonucleoside-diphosphate reductase alpha chain: HQ865_17750, HQ865_24265, HQ865_25520; ribonucleoside-diphosphate reductase beta chain: HQ865_17755.
2) dADP <=> dATP. ATP + dADP <=> ADP + dATP (R01137, EC 2.7.4.6). Catalysed by nucleoside-diphosphate kinase: HQ865_17000.
3) New starting compound: GDP => dGDP. dGDP + Thioredoxin disulfide + H2O <=> GDP + Thioredoxin (R02019, EC 1.17.4.1). Catalysed by ribonucleoside-diphosphate reductase alpha chain: HQ865_17750, HQ865_24265, HQ865_25520; ribonucleoside-diphosphate reductase beta chain: HQ865_17755.
4) dGDP <=> dGTP. ATP + dGDP <=> ADP + dGTP (R01857, EC 2.7.4.6). Catalysed by nucleoside-diphosphate kinase: HQ865_17000.
5) New starting compound: CDP => dCDP. dCDP + Thioredoxin disulfide + H2O <=> Thioredoxin + CDP (R02024, EC 1.17.4.1). Catalysed by ribonucleoside-diphosphate reductase alpha chain: HQ865_17750, HQ865_24265, HQ865_25520; ribonucleoside-diphosphate reductase beta chain: HQ865_17755.
6) dCDP <=> dCTP. ATP + dCDP <=> ADP + dCTP (R02326, EC 2.7.4.6). Catalysed by nucleoside-diphosphate kinase: HQ865_17000.
7) New starting compound: UDP <=> dUDP. dUDP + Thioredoxin disulfide + H2O <=> Thioredoxin + UDP (R02018, EC 1.17.4.1). Catalysed by ribonucleoside-diphosphate reductase alpha chain: HQ865_17750, HQ865_24265, HQ865_25520; ribonucleoside-diphosphate reductase beta chain: HQ865_17755.
8) dUDP <=> dUTP. ATP + dUDP <=> ADP + dUTP (R02331, EC 2.7.4.6). Catalysed by nucleoside-diphosphate kinase: HQ865_17000.

## Reaction sequence 2
1) IMP => Xanthosine 5'-phosphate. IMP + NAD+ + H2O <=> Xanthosine 5'-phosphate + NADH + H+ (R01130, EC 1.1.1.205). Catalysed by IMP dehydrogenase: guaB (HQ865_10020).
2) Xanthosine 5'-phosphate => GMP. ATP + Xanthosine 5'-phosphate + Ammonia <=> AMP + Diphosphate + GMP (R01230, EC 6.3.5.2). Catalysed by GMP synthase (glutamine-hydrolysing): guaA (HQ865_08035). Alternatively: ATP + Xanthosine 5'-phosphate + L-Glutamine + H2O <=> AMP + Diphosphate + GMP + L-Glutamate (R01231, EC 6.3.5.2). Catalysed by GMP synthase (glutamine-hydrolysing): guaA.
3) GMP <=> GDP. ATP + GMP <=> ADP + GDP (R00332, EC 2.7.4.8). Catalysed by guanylate kinase: gmk (HQ865_19015).
4) GDP <=> GTP. ATP + GDP <=> ADP + GTP (R00330, EC 2.7.4.6). Catalysed by nucleoside-diphosphate kinase: HQ865_17000.

## Reaction sequence 3
1) UMP <=> UDP. ATP + UMP <=> ADP + UDP (R00158, EC 2.7.4.22). Catalysed by uridylate kinase: HQ865_23065.
2) UDP <=> UTP. ATP + UDP <=> ADP + UTP (R00156, EC 2.7.4.6). Catalysed by nucleoside-diphosphate kinase: HQ865_17000.
3) UTP => CTP. ATP + UTP + Ammonia <=> ADP + Orthophosphate + CTP (R00571, EC 6.3.4.2). Catalysed by CTP synthase: HQ865_07620. Alternatively: ATP + UTP + L-Glutamine + H2O <=> ADP + Orthophosphate + CTP + L-Glutamate (R00573, EC 6.3.4.2). Catalysed by CTP synthase: HQ865_07620.
4) CTP <=> CDP. ATP + CDP <=> ADP + CTP (R00570, EC 2.7.4.6). Catalysed by nucleoside-diphosphate kinase: HQ865_17000.

## Reaction sequence 4
1) IMP => N6-(1,2-Dicarboxyethyl)-AMP. GTP + IMP + L-Aspartate <=> GDP + Orthophosphate + N6-(1,2-Dicarboxyethyl)-AMP (R01135, EC 6.3.4.4). Catalysed by adenylosuccinate synthase: HQ865_06140.
2) N6-(1,2-Dicarboxyethyl)-AMP => AMP. N6-(1,2-Dicarboxyethyl)-AMP <=> Fumarate + AMP (R01083, EC 4.3.2.2). Catalysed by adenylosuccinate lyase: purB (HQ865_05205).
3) AMP <=> ADP. ATP + AMP <=> 2 ADP (R00127, EC 2.7.4.3). Catalysed by adenylate kinase: HQ865_05805.
4) ADP <=> ATP. ATP + NDP <=> ADP + Nucleoside triphosphate (R00331, EC 2.7.4.6). Catalysed by nucleoside-diphosphate kinase: HQ865_17000.

## Reaction sequence 5 (genes listed for only part of it)
1) UDP <=> dUDP. Reaction R02018 (HQ865_17750, HQ865_24265, HQ865_25520, HQ865_17755), as in step 7 of reaction sequence 1.
2) dUDP <=> dUTP. Reaction R02331 (HQ865_17000), as in step 8 of reaction sequence 1.
3) dUTP => dUMP. dUTP + H2O <=> dUMP + Diphosphate (R02100, EC 3.6.1.23). Catalysed by dUTP diphosphatase: dut (HQ865_18285).
4) dUMP => dTMP. dUMP + 5,10-Methylenetetrahydrofolate <=> Dihydrofolate + dTMP (R02101, EC 2.1.1.45). Catalysed by thymidylate synthase: HQ865_12520.
5) dTMP => dTDP. Reaction R02094. No gene is listed for this step.
6) dTDP <=> dTTP. ATP + dTDP <=> ADP + dTTP (R02093, EC 2.7.4.6). Catalysed by nucleoside-diphosphate kinase: HQ865_17000.

## Reaction sequence 6 (genes listed for only part of it)
1) GMP => Guanosine. GMP + H2O <=> Guanosine + Orthophosphate (R01227, EC 3.1.3.5). Catalysed by 5'/3'-nucleotidase: surE (HQ865_14665).
2) Guanosine <=> Guanine. Guanosine + Orthophosphate <=> Guanine + alpha-D-Ribose 1-phosphate (R02147, EC 2.4.2.1). Catalysed by purine-nucleoside phosphorylase: HQ865_18170.
3) Guanine => Xanthine. Guanine + H2O <=> Xanthine + Ammonia (R01676, EC 3.5.4.3). Catalysed by guanine deaminase: HQ865_17315.
4) Xanthine => Urate. Reaction R02103 or R02107. No gene is listed for this step.

## Further reactions
* IMP => Inosine. IMP + H2O <=> Inosine + Orthophosphate (R01126, EC 3.1.3.5). Catalysed by 5'/3'-nucleotidase: surE.
* AMP => Adenosine. AMP + H2O <=> Adenosine + Orthophosphate (R00183, EC 3.1.3.5). Catalysed by 5'/3'-nucleotidase: surE.
* Inosine <=> Hypoxanthine. Inosine + Orthophosphate <=> Hypoxanthine + alpha-D-Ribose 1-phosphate (R01863, EC 2.4.2.1). Catalysed by purine-nucleoside phosphorylase: HQ865_18170.
* AMP => Adenine. AMP + H2O <=> Adenine + D-Ribose 5-phosphate (R00182, EC 3.2.2.4). Catalysed by AMP nucleosidase: HQ865_07830.
* Adenine <=> AMP. AMP + Diphosphate <=> Adenine + 5-Phospho-alpha-D-ribose 1-diphosphate (R00190, EC 2.4.2.7). Catalysed by adenine phosphoribosyltransferase: HQ865_23395.
* Hypoxanthine => IMP. IMP + Diphosphate <=> Hypoxanthine + 5-Phospho-alpha-D-ribose 1-diphosphate (R01132, EC 2.4.2.8). Catalysed by hypoxanthine phosphoribosyltransferase: hpt (HQ865_22265).
* dGMP => Deoxyguanosine. dGMP + H2O <=> Deoxyguanosine + Orthophosphate (R01968, EC 3.1.3.5). Catalysed by 5'/3'-nucleotidase: surE.
* Deoxyguanosine <=> Guanine. Deoxyguanosine + Orthophosphate <=> Guanine + 2-Deoxy-D-ribose 1-phosphate (R01969, EC 2.4.2.1). Catalysed by purine-nucleoside phosphorylase: HQ865_18170.
* Guanine => GMP. GMP + Diphosphate <=> Guanine + 5-Phospho-alpha-D-ribose 1-diphosphate (R01229, EC 2.4.2.8). Catalysed by hypoxanthine phosphoribosyltransferase: hpt.
* dGMP <=> dGDP. ATP + dGMP <=> ADP + dGDP (R02090, EC 2.7.4.8). Catalysed by guanylate kinase: gmk.
* Uracil => UMP. UMP + Diphosphate <=> Uracil + 5-Phospho-alpha-D-ribose 1-diphosphate (R00966, EC 2.4.2.9). Catalysed by uracil phosphoribosyltransferase: upp (HQ865_18025); pyrimidine operon attenuation protein / uracil phosphoribosyltransferase: pyrR (HQ865_16805), HQ865_22175.
* UMP => Uridine. UMP + H2O <=> Uridine + Orthophosphate (R00963, EC 3.1.3.5). Catalysed by 5'/3'-nucleotidase: surE.
* Uridine => UMP. ATP + Uridine <=> ADP + UMP (R00964, EC 2.7.1.48). Catalysed by uridine kinase: HQ865_05835.
* Uridine => UMP. GTP + Uridine <=> GDP + UMP (R00968, EC 2.7.1.48). Catalysed by uridine kinase: HQ865_05835.
* Uridine <=> Uracil. Uridine + Orthophosphate <=> Uracil + alpha-D-Ribose 1-phosphate (R01876, EC 2.4.2.3). Catalysed by uridine phosphorylase: HQ865_08085.
* CMP => Cytidine. CMP + H2O <=> Cytidine + Orthophosphate (R00511, EC 3.1.3.5). Catalysed by 5'/3'-nucleotidase: surE.
* Cytidine => CMP. ATP + Cytidine <=> ADP + CMP (R00513, EC 2.7.1.48). Catalysed by uridine kinase: HQ865_05835.
* CMP <=> CDP. ATP + CMP <=> ADP + CDP (R00512, EC 2.7.4.25). Catalysed by CMP/dCMP kinase: HQ865_06015.
* Cytidine => CMP. GTP + Cytidine <=> GDP + CMP (R00517, EC 2.7.1.48). Catalysed by uridine kinase: HQ865_05835.
* Cytidine => Uridine. Cytidine + H2O <=> Uridine + Ammonia (R01878, EC 3.5.4.5). Catalysed by cytidine deaminase: HQ865_15010.
* dCMP => dUMP. dCMP + H2O <=> dUMP + Ammonia (R01663, EC 3.5.4.12). Catalysed by dCMP deaminase: HQ865_04960.
* dUMP => Deoxyuridine. dUMP + H2O <=> Deoxyuridine + Orthophosphate (R02102, EC 3.1.3.5). Catalysed by 5'/3'-nucleotidase: surE.
* Deoxyuridine => dUMP. ATP + Deoxyuridine <=> ADP + dUMP (R02099, EC 2.7.1.21). Catalysed by thymidine kinase: HQ865_17710.
* dCMP => Deoxycytidine. dCMP + H2O <=> Deoxycytidine + Orthophosphate (R01664, EC 3.1.3.5). Catalysed by 5'/3'-nucleotidase: surE.
* Deoxycytidine => dCMP. ATP + Deoxycytidine <=> ADP + dCMP (R01666, EC 2.7.1.74). Catalysed by deoxyadenosine/deoxycytidine kinase: HQ865_07640.
* dCMP <=> dCDP. ATP + dCMP <=> ADP + dCDP (R01665, EC 2.7.4.25). Catalysed by CMP/dCMP kinase: HQ865_06015.
* Deoxycytidine => Deoxyuridine. Deoxycytidine + H2O <=> Deoxyuridine + Ammonia (R02485, EC 3.5.4.5). Catalysed by cytidine deaminase: HQ865_15010.
* dCTP => dUTP. dCTP + H2O <=> dUTP + Ammonia (R02325, EC 3.5.4.13). Catalysed by dCTP deaminase: HQ865_18335.
* dTMP => Thymidine. dTMP + H2O <=> Thymidine + Orthophosphate (R01569, EC 3.1.3.5). Catalysed by 5'/3'-nucleotidase: surE.
* Thymidine => dTMP. ATP + Thymidine <=> ADP + dTMP (R01567, EC 2.7.1.21). Catalysed by thymidine kinase: HQ865_17710.
* dTTP => dTMP. dTTP + H2O <=> dTMP + Diphosphate (R11323, EC 3.6.1.-). Catalysed by nucleoside triphosphate pyrophosphatase: maf (HQ865_07500).
* Adenosine <=> Adenine. Adenosine + Orthophosphate <=> Adenine + alpha-D-Ribose 1-phosphate (R01561, EC 2.4.2.1). Catalysed by purine-nucleoside phosphorylase: HQ865_18170.
* Xanthine => Xanthosine 5'-phosphate. Xanthosine 5'-phosphate + Diphosphate <=> Xanthine + 5-Phospho-alpha-D-ribose 1-diphosphate (R02142, EC 2.4.2.8). Catalysed by hypoxanthine phosphoribosyltransferase: hpt.
* Xanthosine 5'-phosphate => Xanthosine. Xanthosine 5'-phosphate + H2O <=> Xanthosine + Orthophosphate (R02719, EC 3.1.3.5). Catalysed by 5'/3'-nucleotidase: surE.
* Xanthosine <=> Xanthine. Xanthosine + Orthophosphate <=> Xanthine + alpha-D-Ribose 1-phosphate (R02297, EC 2.4.2.1). Catalysed by purine-nucleoside phosphorylase: HQ865_18170.
* UTP => UMP. UTP + H2O <=> UMP + Diphosphate (R00662, EC 3.6.1.-). Catalysed by nucleoside triphosphate pyrophosphatase: maf.
* CTP => CMP. CTP + H2O <=> CMP + Diphosphate (R00515, EC 3.6.1.-). Catalysed by nucleoside triphosphate pyrophosphatase: maf.
* XTP => Xanthosine 5'-phosphate. XTP + H2O <=> Xanthosine 5'-phosphate + Diphosphate (R02720, EC 3.6.1.66). Catalysed by XTP/dITP diphosphohydrolase: rdgB (HQ865_18780).
* dIDP <=> dITP. ATP + dIDP <=> ADP + dITP (R03530, EC 2.7.4.6). Catalysed by nucleoside-diphosphate kinase: HQ865_17000.
* dITP => 2'-Deoxyinosine 5'-phosphate. dITP + H2O <=> 2'-Deoxyinosine 5'-phosphate + Diphosphate (R03531, EC 3.6.1.66). Catalysed by XTP/dITP diphosphohydrolase: rdgB.
* 2'-Deoxyinosine 5'-phosphate => Deoxyinosine. 2'-Deoxyinosine 5'-phosphate + H2O <=> Deoxyinosine + Orthophosphate (R12958, EC 3.1.3.5). Catalysed by 5'/3'-nucleotidase: surE.
* Deoxyinosine <=> Hypoxanthine. Deoxyinosine + Orthophosphate <=> Hypoxanthine + 2-Deoxy-D-ribose 1-phosphate (R02748, EC 2.4.2.1). Catalysed by purine-nucleoside phosphorylase: HQ865_18170.
* IDP <=> ITP. ATP + IDP <=> ADP + ITP (R00722, EC 2.7.4.6). Catalysed by nucleoside-diphosphate kinase: HQ865_17000.
* dAMP <=> dADP. ATP + dAMP <=> ADP + dADP (R01547, EC 2.7.4.3). Catalysed by adenylate kinase: HQ865_05805.
* dAMP => Deoxyadenosine. dAMP + H2O <=> Deoxyadenosine + Orthophosphate (R02088, EC 3.1.3.5). Catalysed by 5'/3'-nucleotidase: surE.
* Deoxyadenosine => dAMP. ATP + Deoxyadenosine <=> ADP + dAMP (R02089, EC 2.7.1.76). Catalysed by deoxyadenosine/deoxycytidine kinase: HQ865_07640.
* Deoxyadenosine <=> Adenine. Deoxyadenosine + Orthophosphate <=> Adenine + 2-Deoxy-D-ribose 1-phosphate (R02557, EC 2.4.2.1). Catalysed by purine-nucleoside phosphorylase: HQ865_18170.

Name of this pathway: Nucleotide metabolism - Mucilaginibacter mali
KEGG pathway mmab01232
Class: Pathway map

## Modules complete in this genome
* Adenine ribonucleotide biosynthesis, IMP => ADP,ATP (M00049)
* Guanine ribonucleotide biosynthesis, IMP => GDP,GTP (M00050)
* Pyrimidine ribonucleotide biosynthesis, UMP => UDP/UTP,CDP/CTP (M00052)
* Deoxyribonucleotide biosynthesis, ADP/GDP/CDP/UDP => dATP/dGTP/dCTP/dUTP (M00053)
